One subsystem of R_gnavus (DriesClose/Validation-PaRMMoSaHN), a genome-scale metabolic model of an organism or community that the file does not name: 21 reactions and 7 genes.

reaction | equation | compartment | EC | gene rule | PMID
D-Ribose 1,5-phosphomutase | Ribose 1-phosphate <=> ribose-5-phosphate | cytosol | 5.4.2.7, 2.7.5.6 | BPNJPA_00425 or BPNJPA_02975 | -
ATP:beta-D-glucose 6-phosphotransferase | beta-D-Glucose + ATP => H+ + ADP + beta-D-Glucose 6-phosphate | cytosol | 2.7.1.1, 2.7.1.2 | BPNJPA_02350 or BPNJPA_04840 | -
alpha-D-glucose 1,6-phosphomutase | Glucose-1-phosphate <=> beta-D-Glucose 6-phosphate | cytosol | 5.4.2.2, 2.7.5.1 | BPNJPA_02975 | -
alpha-D-Hexose 1-phosphate 1,6-phosphomutase | alpha-D-Hexose 1-phosphate <=> alpha-D-Hexose 6-phosphate | cytosol | 5.4.2.2, 2.7.5.1 | BPNJPA_02975 | -
1,4-alpha-D-Glucan:orthophosphate alpha-D-glucosyltransferase | Phosphate + Starch => Glucose-1-phosphate + Amylose | cytosol | 2.4.1.1 | BPNJPA_01015 or BPNJPA_03640 | -
alpha-D-Glucose 1-phosphate 1,6-phosphomutase | Glucose-1-phosphate <=> D-glucose-6-phosphate | cytosol | 5.4.2.2, 2.7.5.1 | BPNJPA_02975 | -
glycogen phosphorylase | Phosphate + branching glycogen <=> Glucose-1-phosphate + glycogen(n-1)branch | cytosol | 2.4.1.1 | BPNJPA_01015 or BPNJPA_03640 | -
Amylomaltase (maltotriose) | Maltose + Amylotriose <=> D-Glucose + Maltotetraose | cytosol | 2.4.1.25, 2.4.1.3 | BPNJPA_01010 | -
ATP:D-glucose 6-phosphotransferase | D-Glucose + ATP => H+ + ADP + D-glucose-6-phosphate | cytosol | 2.7.1.1, 2.7.1.2 | BPNJPA_02350 or BPNJPA_04840 | -
Amylomaltase (maltotetraose) | Maltose + Maltotetraose <=> D-Glucose + Maltopentaose | cytosol | 2.4.1.25, 2.4.1.3 | BPNJPA_01010 | -
Amylomaltase (maltopentaose) | Maltose + Maltopentaose <=> D-Glucose + Maltohexaose | cytosol | 2.4.1.25, 2.4.1.3 | BPNJPA_01010 | -
Amylomaltase (maltohexaose) | Maltose + Maltohexaose <=> D-Glucose + Maltoheptaose | cytosol | 2.4.1.25, 2.4.1.3 | BPNJPA_01010 | -
D-Ribose 1,5-phosphomutase | Ribose 1-phosphate <=> alpha-D-Ribose 5-phosphate | cytosol | 5.4.2.7, 2.7.5.6 | BPNJPA_00425 or BPNJPA_02975 | -
ATP:alpha-D-glucose 6-phosphotransferase | ATP + ALPHA-D-GLUCOSE => H+ + ADP + 6-O-phosphonato-alpha-D-glucopyranose | cytosol | 2.7.1.1, 2.7.1.2 | BPNJPA_02350 or BPNJPA_04840 | -
R06185 | Phosphate + Dextrin => Glucose-1-phosphate + Amylose | cytosol | 2.4.1.1 | BPNJPA_01015 or BPNJPA_03640 | -
gamma-amylase (exo, acting on n=27 starch) | 26 H2O + starch (n=27, 3xalpha1-6, 23xalpha1-4)-e0 => 27 D-Glucose | extracellular space | 3.2.1.3 | - | -
gamma-amylase (exo, acting on maltotridecaose) | 12 H2O + Maltotridecaose-e0 => 13 D-Glucose | extracellular space | 3.2.1.3 | - | -
gamma-amylase (exo, acting on Maltoundecaose) | 10 H2O + Maltoundecaose-e0 => 11 D-Glucose | extracellular space | 3.2.1.3 | - | -
gamma-amylase (exo, acting on Maltooctaose) | 7 H2O + Maltooctaose-e0 => 8 D-Glucose | extracellular space | 3.2.1.3 | - | -
gamma-amylase (exo, acting on Maltohexaose) | 5 H2O + Maltohexaose-e0 => 6 D-Glucose | extracellular space | 3.2.1.3 | - | -
gamma-amylase (exo, acting on n=19 starch) | 18 H2O + starch (n=19, 3xalpha1-6, 15xalpha1-4)-e0 => 19 D-Glucose | extracellular space | 3.2.1.3 | - | -

Genes: BPNJPA_02350, BPNJPA_04840, BPNJPA_02975, BPNJPA_00425, BPNJPA_01015, BPNJPA_03640, BPNJPA_01010

Subsystem: glycogen degradation II